Fatty acid biosynthesis in Turicibacter sanguinis 1 (metagenomic species pangenome msp_0671)
Subsystem of Gut microbiome atlas model msp_0671, a genome-scale metabolic model of Turicibacter sanguinis 1 (metagenomic species pangenome msp_0671). It holds 32 reactions.
The model file names no subsystems; reactions are grouped by the subsystem or pathway that their identifiers have in BiGG, VMH, KEGG or MetaCyc, so a group may be only a fragment of its pathway.

1. Acetyl-CoA:carbon-dioxide ligase (ADP-forming), EC 6.4.1.2
   ATP + Acetyl-CoA + H2CO3 <-> ADP + Phosphate + H+ + Malonyl-CoA  (cytosol)

2. malonyl-ACP:[acyl-carrier-protein] transferase, EC 2.3.1.0, 2.3.1.39, 2.3.1.85, 2.3.1.86
   Malonyl-CoA + ACP <-> CoA + Malonyl-acyl-carrierprotein-  (cytosol)

3. Octanoyl-[acyl-carrier protein]:malonyl-[acyl-carrier-protein], EC 2.3.1.41, 2.3.1.85, 2.3.1.86, 2.3.1.179, 2.3.1.180
   H+ + Octanoyl-ACP + Malonyl-acyl-carrierprotein- -> CO2 + 3-oxodecanoyl-acp + ACP  (cytosol)

4. (3R)-3-Hydroxydecanoyl-[acyl-carrier-protein]:NADP+ oxidoreductase, EC 1.1.1.100, 2.3.1.85, 2.3.1.86
   NADPH + H+ + 3-oxodecanoyl-acp -> NADP + (R)-3-Hydroxydecanoyl-[acyl-carrier protein]  (cytosol)

5. Tetradecanoyl-[acyl-carrier protein]:malonyl-[acyl-carrier-protein], EC 2.3.1.41, 2.3.1.85, 2.3.1.86, 2.3.1.179, 2.3.1.180
   H+ + Myristoyl-ACP + Malonyl-acyl-carrierprotein- -> CO2 + 3-oxohexadecanoyl-acp + ACP  (cytosol)

6. (3R)-3-Hydroxypalmitoyl-[acyl-carrier-protein]:NADP+ oxidoreductase, EC 1.1.1.100, 2.3.1.85, 2.3.1.86
   NADPH + H+ + 3-oxohexadecanoyl-acp -> NADP + R-3-hydroxypalmitoyl-acyl-carrierprotein-  (cytosol)

7. dodecanoyl-[acyl-carrier-protein]:malonyl-[acyl-carrier-protein], EC 2.3.1.41, 2.3.1.85, 2.3.1.86, 2.3.1.179, 2.3.1.180
   H+ + Dodecanoyl-ACP + Malonyl-acyl-carrierprotein- -> CO2 + 3-oxotetradecanoyl-acp + ACP  (cytosol)

8. (3R)-3-Hydroxytetradecanoyl-[acyl-carrier-protein]:NADP+, EC 1.1.1.100, 2.3.1.85, 2.3.1.86
   NADPH + H+ + 3-oxotetradecanoyl-acp -> NADP + HMA  (cytosol)

9. butyryl-[acyl-carrier protein]:malonyl-[acyl-carrier-protein], EC 2.3.1.41, 2.3.1.85, 2.3.1.86, 2.3.1.179, 2.3.1.180
   H+ + Butyryl-ACP + Malonyl-acyl-carrierprotein- -> CO2 + 3-Oxohexanoyl-[acp] + ACP  (cytosol)

10. (3R)-3-Hydroxyhexanoyl-[acyl-carrier-protein]:NADP+ oxidoreductase, EC 1.1.1.100, 2.3.1.85, 2.3.1.86
   NADPH + H+ + 3-Oxohexanoyl-[acp] -> NADP + D-3-Hydroxyhexanoyl-[acp]  (cytosol)

11. Acyl-[acyl-carrier-protein]:malonyl-[acyl-carrier-protein], EC 2.3.1.41, 2.3.1.85, 2.3.1.86, 2.3.1.179, 2.3.1.180
   H+ + Malonyl-acyl-carrierprotein- + Acetyl-ACP -> CO2 + Acetoacetyl-ACP + ACP  (cytosol)

12. (3R)-3-Hydroxybutanoyl-[acyl-carrier protein]:NADP+ oxidoreductase, EC 1.1.1.100, 2.3.1.85, 2.3.1.86
   NADP + (R)-3-Hydroxybutanoyl-[acyl-carrier protein] <-> NADPH + H+ + Acetoacetyl-ACP  (cytosol)

13. Decanoyl-[acyl-carrier protein]:malonyl-[acyl-carrier-protein], EC 2.3.1.41, 2.3.1.85, 2.3.1.86, 2.3.1.179, 2.3.1.180
   H+ + Decanoyl-ACP + Malonyl-acyl-carrierprotein- -> CO2 + 3-oxododecanoyl-acp + ACP  (cytosol)

14. (3R)-3-Hydroxydodecanoyl-[acyl-carrier-protein]:NADP+ oxidoreductase, EC 1.1.1.100, 2.3.1.85, 2.3.1.86
   NADPH + H+ + 3-oxododecanoyl-acp -> NADP + D-3-Hydroxydodecanoyl-[acp]  (cytosol)

15. hexanoyl-[acyl-carrier protein]:malonyl-[acyl-carrier-protein], EC 2.3.1.41, 2.3.1.85, 2.3.1.86, 2.3.1.179, 2.3.1.180
   H+ + Hexanoyl-ACP + Malonyl-acyl-carrierprotein- -> CO2 + 3-oxooctanoyl-acp + ACP  (cytosol)

16. (3R)-3-Hydroxyoctanoyl-[acyl-carrier-protein]:NADP+ oxidoreductase, EC 1.1.1.100, 2.3.1.85, 2.3.1.86
   NADPH + H+ + 3-oxooctanoyl-acp -> NADP + (R)-3-Hydroxyoctanoyl-[acyl-carrier protein]  (cytosol)

17. Butyryl-[acyl-carrier protein]:malonyl-CoA, EC 1.3.1.9, 2.3.1.86
   NADH + H+ + But-2-enoyl-[acyl-carrier protein] -> NAD + Butyryl-ACP  (cytosol)

18. Tetradecanoyl-[acyl-carrier protein]:malonyl-CoA, EC 1.3.1.9, 2.3.1.86
   NADH + H+ + (2E)-Tetradecenoyl-[acp] -> NAD + Myristoyl-ACP  (cytosol)

19. fatty-acyl-ACP hydrolase, EC 3.1.2.14
   H2O + Myristoyl-ACP -> H+ + Myristic acid + ACP  (cytosol)

20. Dodecanoyl-[acyl-carrier protein]:malonyl-CoA, EC 1.3.1.9, 2.3.1.86
   NADH + H+ + (2E)-Dodecenoyl-[acp] -> NAD + Dodecanoyl-ACP  (cytosol)

21. Dodecanoyl-[acyl-carrier-protein] hydrolase, EC 3.1.2.21, 3.1.2.14
   H2O + Dodecanoyl-ACP -> H+ + ddca + ACP  (cytosol)

22. Octanoyl-[acyl-carrier protein]:malonyl-CoA, EC 1.3.1.9, 2.3.1.86
   NADH + H+ + (2E)-Octenoyl-[acp] -> NAD + Octanoyl-ACP  (cytosol)

23. fatty-acyl-ACP hydrolase, EC 3.1.2.14, 3.1.2.-
   H2O + Octanoyl-ACP -> H+ + octanoate + ACP  (cytosol)

24. Hexanoyl-[acyl-carrier protein]:malonyl-CoA, EC 1.3.1.9, 2.3.1.86
   NADH + H+ + (2E)-Hexenoyl-[acp] -> NAD + Hexanoyl-ACP  (cytosol)

25. Decanoyl-[acyl-carrier protein]:malonyl-CoA, EC 1.3.1.9, 2.3.1.86
   NADH + H+ + (2E)-Decenoyl-[acp] -> NAD + Decanoyl-ACP  (cytosol)

26. fatty-acyl-ACP hydrolase, EC 3.1.2.14, 3.1.2.-
   H2O + Decanoyl-ACP -> H+ + Decanoate + ACP  (cytosol)

27. Hexadecanoyl-[acyl-carrier protein]:malonyl-CoA, EC 1.3.1.9, 2.3.1.86
   NADH + H+ + (2E)-Hexadecenoyl-[acp] -> NAD + hexadecanoyl-acp  (cytosol)

28. Oleoyl-[acyl-carrier-protein] hydrolase, EC 2.3.1.85, 3.1.2.14
   H2O + hexadecanoyl-acp -> H+ + Palmitate + ACP  (cytosol)

29. Oleoyl-[acyl-carrier-protein] hydrolase, EC 3.1.2.14
   H2O + Octadecenoyl-ACP -> H+ + Oleate + ACP  (cytosol)

30. 3oxoacyl-acp reductase (c18:0), EC 1.1.1.100
   NADPH + H+ + 3-Oxostearoyl-[acp] -> NADP + 3-Hydroxystearoyl-[acp]  (cytosol)

31. rxn07579, EC 1.3.1.-
   NADH + H+ + (2E)-Octadecenoyl-[acp] -> NAD + Stearoyl-[acyl-carrier protein]  (cytosol)

32. fatty-acyl-ACP hydrolase, EC 3.1.2.14
   H2O + Octadecanoyl-ACP -> H+ + ocdca + ACP  (cytosol)